Nicotinate and nicotinamide metabolism in Lactobacillus crispatus
Subsystem of Lactobacillus crispatus strain UMNLC23 (Tjmoutinho/Lactobacillus), a genome-scale metabolic model of Lactobacillus crispatus. It holds 8 reactions and 7 genes.
The model file names no subsystems; reactions are grouped by the subsystem or pathway that their identifiers have in BiGG, VMH, KEGG or MetaCyc, so a group may be only a fragment of its pathway.

- H2O + Nicotinamide -> NH3 + Niacin in the cytosol. Nicotinamide amidohydrolase (EC 3.5.1.19, 3.5.1.4), encoded by 47770__SBML_DOTYSBML_DOT__peg_._247.
- PPi + Nicotinate ribonucleotide <-> PRPP + Niacin in the cytosol. Nicotinate D-ribonucleotide:diphosphate phosphoribosyltransferase (EC 2.4.2.11), encoded by 47770__SBML_DOTYSBML_DOT__peg_._1189.
- H+ + PRPP + Quinolinate -> CO2 + PPi + Nicotinate ribonucleotide in the cytosol. Nicotinate-nucleotide:pyrophosphate phosphoribosyltransferase (carboxylating) (EC 2.4.2.19), encoded by 47770__SBML_DOTYSBML_DOT__peg_._1797.
- ATP + Nicotinate ribonucleotide <-> PPi + Deamido-NAD in the cytosol. ATP:nicotinamide-nucleotide adenylyltransferase (EC 2.7.7.1, 2.7.7.18), encoded by 47770__SBML_DOTYSBML_DOT__peg_._1736 or 47770__SBML_DOTYSBML_DOT__peg_._1736.
- ATP + NH3 + Deamido-NAD -> NAD + PPi + AMP + 2 H+ in the cytosol. deamido-NAD+:ammonia ligase (AMP-forming) (EC 6.3.1.5, 6.3.5.1), encoded by 47770__SBML_DOTYSBML_DOT__peg_._1190.
- ATP + N-Ribosylnicotinamide <-> ADP + H+ + Nicotinamide ribonucleotide in the cytosol. ATP:N-ribosylnicotinamide 5'-phosphotransferase (EC 2.7.1.22), encoded by 47770__SBML_DOTYSBML_DOT__peg_._143.
- ATP + Nicotinamide ribonucleotide <-> NAD + PPi in the cytosol. ATP:nicotinamide-nucleotide adenylyltransferase (EC 2.7.7.1, 2.7.7.18), encoded by 47770__SBML_DOTYSBML_DOT__peg_._1736.
- ATP + NAD <-> NADP + ADP + H+ in the cytosol. ATP:NAD+ 2'-phosphotransferase (EC 2.7.1.23), encoded by 47770__SBML_DOTYSBML_DOT__peg_._1585.

Genes: 47770__SBML_DOTYSBML_DOT__peg_._1797, 47770__SBML_DOTYSBML_DOT__peg_._247, 47770__SBML_DOTYSBML_DOT__peg_._1736, 47770__SBML_DOTYSBML_DOT__peg_._1189, 47770__SBML_DOTYSBML_DOT__peg_._143, 47770__SBML_DOTYSBML_DOT__peg_._1585, 47770__SBML_DOTYSBML_DOT__peg_._1190